Metabolic pathways - Methylovirgula sp. HY1 (part 1 of 6)
KEGG pathway mehy01100
Organism: Methylovirgula sp. HY1 (Prokaryotes > Bacteria > Alphaproteobacteria > Methylovirgula)
The steps and any description are KEGG's general ones. This genome's genes are matched to them by orthology.
Only part of this genome's gene assignments is listed here.
Class: Pathway map

Fatty acid biosynthesis, elongation (module M00083, complete in this genome):
1. Acetyl-[acyl-carrier protein] + Malonyl-[acyl-carrier protein] <=> Acetoacetyl-[acp]. Acetyl-[acyl-carrier protein] + Malonyl-[acyl-carrier protein] <=> Acetoacetyl-[acp] + CO2 + Acyl-carrier protein (R04355, EC 2.3.1.179, 2.3.1.41). Catalysed by 3-oxoacyl-[acyl-carrier-protein] synthase I: fabB (MHY1_02845); 3-oxoacyl-[acyl-carrier-protein] synthase II: fabF_1 (MHY1_01174).
2. Acetoacetyl-[acp] <=> (3R)-3-Hydroxybutanoyl-[acyl-carrier protein]. Reaction R04533.
3. (3R)-3-Hydroxybutanoyl-[acyl-carrier protein] <=> But-2-enoyl-[acyl-carrier protein]. (3R)-3-Hydroxybutanoyl-[acyl-carrier protein] <=> But-2-enoyl-[acyl-carrier protein] + H2O (R04428, EC 4.2.1.59). Catalysed by 3-hydroxyacyl-[acyl-carrier protein] dehydratase / trans-2-decenoyl-[acyl-carrier protein] isomerase: fabA (MHY1_02846).
4. But-2-enoyl-[acyl-carrier protein] <=> Butyryl-[acp]. Butyryl-[acp] + NAD+ <=> But-2-enoyl-[acyl-carrier protein] + NADH + H+ (R04429, EC 1.3.1.9). Catalysed by enoyl-[acyl-carrier protein] reductase I: fabI_1 (MHY1_00258), fabI_2 (MHY1_01723), fabI_3 (MHY1_02844). Alternatively: Butyryl-[acp] + NADP+ <=> But-2-enoyl-[acyl-carrier protein] + NADPH + H+ (R04430, EC 1.3.1.10). Catalysed by enoyl-[acyl-carrier protein] reductase I: fabI_1, fabI_2, fabI_3.
5. Butyryl-[acp] + Malonyl-[acyl-carrier protein] <=> 3-Oxohexanoyl-[acp]. Butyryl-[acp] + Malonyl-[acyl-carrier protein] <=> 3-Oxohexanoyl-[acp] + CO2 + Acyl-carrier protein (R04952, EC 2.3.1.179, 2.3.1.41). Catalysed by 3-oxoacyl-[acyl-carrier-protein] synthase I: fabB; 3-oxoacyl-[acyl-carrier-protein] synthase II: fabF_1.
6. 3-Oxohexanoyl-[acp] <=> (3R)-3-Hydroxyhexanoyl-[acyl-carrier protein]. Reaction R04953.
7. (3R)-3-Hydroxyhexanoyl-[acyl-carrier protein] <=> trans-Hex-2-enoyl-[acp]. (3R)-3-Hydroxyhexanoyl-[acyl-carrier protein] <=> trans-Hex-2-enoyl-[acp] + H2O (R04954, EC 4.2.1.59). Catalysed by 3-hydroxyacyl-[acyl-carrier protein] dehydratase / trans-2-decenoyl-[acyl-carrier protein] isomerase: fabA.
8. trans-Hex-2-enoyl-[acp] <=> Hexanoyl-[acp]. Hexanoyl-[acp] + NAD+ <=> trans-Hex-2-enoyl-[acp] + NADH + H+ (R04955, EC 1.3.1.9). Catalysed by enoyl-[acyl-carrier protein] reductase I: fabI_1, fabI_2, fabI_3. Alternatively: Hexanoyl-[acp] + NADP+ <=> trans-Hex-2-enoyl-[acp] + NADPH + H+ (R04956, EC 1.3.1.10). Catalysed by enoyl-[acyl-carrier protein] reductase I: fabI_1, fabI_2, fabI_3.
9. Hexanoyl-[acp] + Malonyl-[acyl-carrier protein] <=> 3-Oxooctanoyl-[acp]. Hexanoyl-[acp] + Malonyl-[acyl-carrier protein] <=> 3-Oxooctanoyl-[acp] + CO2 + Acyl-carrier protein (R04957, EC 2.3.1.179, 2.3.1.41). Catalysed by 3-oxoacyl-[acyl-carrier-protein] synthase I: fabB; 3-oxoacyl-[acyl-carrier-protein] synthase II: fabF_1.
10. 3-Oxooctanoyl-[acp] <=> (3R)-3-Hydroxyoctanoyl-[acyl-carrier protein]. Reaction R04536.
11. (3R)-3-Hydroxyoctanoyl-[acyl-carrier protein] <=> trans-Oct-2-enoyl-[acp]. (3R)-3-Hydroxyoctanoyl-[acyl-carrier protein] <=> trans-Oct-2-enoyl-[acp] + H2O (R04537, EC 4.2.1.59). Catalysed by 3-hydroxyacyl-[acyl-carrier protein] dehydratase / trans-2-decenoyl-[acyl-carrier protein] isomerase: fabA.
12. trans-Oct-2-enoyl-[acp] <=> Octanoyl-[acp]. Octanoyl-[acp] + NAD+ <=> trans-Oct-2-enoyl-[acp] + NADH + H+ (R04958, EC 1.3.1.9). Catalysed by enoyl-[acyl-carrier protein] reductase I: fabI_1, fabI_2, fabI_3. Alternatively: Octanoyl-[acp] + NADP+ <=> trans-Oct-2-enoyl-[acp] + NADPH + H+ (R04959, EC 1.3.1.10). Catalysed by enoyl-[acyl-carrier protein] reductase I: fabI_1, fabI_2, fabI_3.
13. Octanoyl-[acp] + Malonyl-[acyl-carrier protein] <=> 3-Oxodecanoyl-[acp]. Octanoyl-[acp] + Malonyl-[acyl-carrier protein] <=> 3-Oxodecanoyl-[acp] + CO2 + Acyl-carrier protein (R04960, EC 2.3.1.179, 2.3.1.41). Catalysed by 3-oxoacyl-[acyl-carrier-protein] synthase I: fabB; 3-oxoacyl-[acyl-carrier-protein] synthase II: fabF_1.
14. 3-Oxodecanoyl-[acp] <=> (3R)-3-Hydroxydecanoyl-[acyl-carrier protein]. Reaction R04534.
15. (3R)-3-Hydroxydecanoyl-[acyl-carrier protein] <=> trans-Dec-2-enoyl-[acp]. (3R)-3-Hydroxydecanoyl-[acyl-carrier protein] <=> trans-Dec-2-enoyl-[acp] + H2O (R04535, EC 4.2.1.59). Catalysed by 3-hydroxyacyl-[acyl-carrier protein] dehydratase / trans-2-decenoyl-[acyl-carrier protein] isomerase: fabA.
16. trans-Dec-2-enoyl-[acp] <=> Decanoyl-[acp]. Decanoyl-[acp] + NAD+ <=> trans-Dec-2-enoyl-[acp] + NADH + H+ (R04961, EC 1.3.1.9). Catalysed by enoyl-[acyl-carrier protein] reductase I: fabI_1, fabI_2, fabI_3. Alternatively: Decanoyl-[acp] + NADP+ <=> trans-Dec-2-enoyl-[acp] + NADPH + H+ (R04962, EC 1.3.1.10). Catalysed by enoyl-[acyl-carrier protein] reductase I: fabI_1, fabI_2, fabI_3.
17. Decanoyl-[acp] + Malonyl-[acyl-carrier protein] <=> 3-Oxododecanoyl-[acp]. Decanoyl-[acp] + Malonyl-[acyl-carrier protein] <=> 3-Oxododecanoyl-[acp] + CO2 + Acyl-carrier protein (R04963, EC 2.3.1.179, 2.3.1.41). Catalysed by 3-oxoacyl-[acyl-carrier-protein] synthase I: fabB; 3-oxoacyl-[acyl-carrier-protein] synthase II: fabF_1.
18. 3-Oxododecanoyl-[acp] <=> (3R)-3-Hydroxydodecanoyl-[acyl-carrier protein]. Reaction R04964.
19. (3R)-3-Hydroxydodecanoyl-[acyl-carrier protein] <=> trans-Dodec-2-enoyl-[acp]. (3R)-3-Hydroxydodecanoyl-[acyl-carrier protein] <=> trans-Dodec-2-enoyl-[acp] + H2O (R04965, EC 4.2.1.59). Catalysed by 3-hydroxyacyl-[acyl-carrier protein] dehydratase / trans-2-decenoyl-[acyl-carrier protein] isomerase: fabA.
20. trans-Dodec-2-enoyl-[acp] <=> Dodecanoyl-[acyl-carrier protein]. Dodecanoyl-[acyl-carrier protein] + NAD+ <=> trans-Dodec-2-enoyl-[acp] + NADH + H+ (R04724, EC 1.3.1.9). Catalysed by enoyl-[acyl-carrier protein] reductase I: fabI_1, fabI_2, fabI_3. Alternatively: Dodecanoyl-[acyl-carrier protein] + NADP+ <=> trans-Dodec-2-enoyl-[acp] + NADPH + H+ (R04725, EC 1.3.1.10). Catalysed by enoyl-[acyl-carrier protein] reductase I: fabI_1, fabI_2, fabI_3.
21. Dodecanoyl-[acyl-carrier protein] + Malonyl-[acyl-carrier protein] <=> 3-Oxotetradecanoyl-[acp]. Dodecanoyl-[acyl-carrier protein] + Malonyl-[acyl-carrier protein] <=> 3-Oxotetradecanoyl-[acp] + CO2 + Acyl-carrier protein (R04726, EC 2.3.1.179, 2.3.1.41). Catalysed by 3-oxoacyl-[acyl-carrier-protein] synthase I: fabB; 3-oxoacyl-[acyl-carrier-protein] synthase II: fabF_1.
22. 3-Oxotetradecanoyl-[acp] <=> (3R)-3-Hydroxytetradecanoyl-[acyl-carrier protein]. Reaction R04566.
23. (3R)-3-Hydroxytetradecanoyl-[acyl-carrier protein] <=> trans-Tetradec-2-enoyl-[acp]. (3R)-3-Hydroxytetradecanoyl-[acyl-carrier protein] <=> trans-Tetradec-2-enoyl-[acp] + H2O (R04568, EC 4.2.1.59). Catalysed by 3-hydroxyacyl-[acyl-carrier protein] dehydratase / trans-2-decenoyl-[acyl-carrier protein] isomerase: fabA.
24. trans-Tetradec-2-enoyl-[acp] <=> Tetradecanoyl-[acp]. Tetradecanoyl-[acp] + NAD+ <=> trans-Tetradec-2-enoyl-[acp] + NADH + H+ (R04966, EC 1.3.1.9). Catalysed by enoyl-[acyl-carrier protein] reductase I: fabI_1, fabI_2, fabI_3. Alternatively: Tetradecanoyl-[acp] + NADP+ <=> trans-Tetradec-2-enoyl-[acp] + NADPH + H+ (R04967, EC 1.3.1.10). Catalysed by enoyl-[acyl-carrier protein] reductase I: fabI_1, fabI_2, fabI_3.
25. Tetradecanoyl-[acp] + Malonyl-[acyl-carrier protein] <=> 3-Oxohexadecanoyl-[acp]. Tetradecanoyl-[acp] + Malonyl-[acyl-carrier protein] <=> 3-Oxohexadecanoyl-[acp] + CO2 + Acyl-carrier protein (R04968, EC 2.3.1.179, 2.3.1.41). Catalysed by 3-oxoacyl-[acyl-carrier-protein] synthase I: fabB; 3-oxoacyl-[acyl-carrier-protein] synthase II: fabF_1.
26. 3-Oxohexadecanoyl-[acp] <=> (3R)-3-Hydroxypalmitoyl-[acyl-carrier protein]. Reaction R04543.
27. (3R)-3-Hydroxypalmitoyl-[acyl-carrier protein] <=> trans-Hexadec-2-enoyl-[acp]. (3R)-3-Hydroxypalmitoyl-[acyl-carrier protein] <=> trans-Hexadec-2-enoyl-[acp] + H2O (R04544, EC 4.2.1.59). Catalysed by 3-hydroxyacyl-[acyl-carrier protein] dehydratase / trans-2-decenoyl-[acyl-carrier protein] isomerase: fabA.
28. trans-Hexadec-2-enoyl-[acp] <=> Hexadecanoyl-[acp]. Hexadecanoyl-[acp] + NAD+ <=> trans-Hexadec-2-enoyl-[acp] + NADH + H+ (R04969, EC 1.3.1.9). Catalysed by enoyl-[acyl-carrier protein] reductase I: fabI_1, fabI_2, fabI_3. Alternatively: Hexadecanoyl-[acp] + NADP+ <=> trans-Hexadec-2-enoyl-[acp] + NADPH + H+ (R04970, EC 1.3.1.10). Catalysed by enoyl-[acyl-carrier protein] reductase I: fabI_1, fabI_2, fabI_3.

Valine/isoleucine biosynthesis, pyruvate => valine / 2-oxobutanoate => isoleucine (module M00019, complete in this genome):
1. Pyruvate <=> (S)-2-Acetolactate. (S)-2-Acetolactate + CO2 <=> 2 Pyruvate (R00226, EC 2.2.1.6). Catalysed by acetolactate synthase I/III small subunit: ilvH (MHY1_02448).
2. (S)-2-Acetolactate <=> 3-Hydroxy-3-methyl-2-oxobutanoic acid (R05071, EC 1.1.1.86). Catalysed by ketol-acid reductoisomerase: ilvC (MHY1_02445).
3. 3-Hydroxy-3-methyl-2-oxobutanoic acid => (R)-2,3-Dihydroxy-3-methylbutanoate. (R)-2,3-Dihydroxy-3-methylbutanoate + NADP+ <=> 3-Hydroxy-3-methyl-2-oxobutanoic acid + NADPH + H+ (R04440, EC 1.1.1.86). Catalysed by ketol-acid reductoisomerase: ilvC.
  Alternative to steps 2-3: (S)-2-Acetolactate => (R)-2,3-Dihydroxy-3-methylbutanoate. (R)-2,3-Dihydroxy-3-methylbutanoate + NADP+ <=> (S)-2-Acetolactate + NADPH + H+ (R04439, EC 1.1.1.86). Catalysed by ketol-acid reductoisomerase: ilvC.
4. (R)-2,3-Dihydroxy-3-methylbutanoate <=> 3-Methyl-2-oxobutanoic acid. (R)-2,3-Dihydroxy-3-methylbutanoate <=> 3-Methyl-2-oxobutanoic acid + H2O (R04441, EC 4.2.1.9). Catalysed by dihydroxy-acid dehydratase: ilvD (MHY1_00404).
5. 3-Methyl-2-oxobutanoic acid <=> L-Valine. L-Valine + 2-Oxoglutarate <=> 3-Methyl-2-oxobutanoic acid + L-Glutamate (R01214, EC 2.6.1.42). Catalysed by branched-chain amino acid aminotransferase: ilvE (MHY1_02712).
6. New starting compound: 2-Oxobutanoate <=> (S)-2-Aceto-2-hydroxybutanoate. Pyruvate + 2-Oxobutanoate <=> (S)-2-Aceto-2-hydroxybutanoate + CO2 (R08648, EC 2.2.1.6). Catalysed by acetolactate synthase I/III small subunit: ilvH.
7. (S)-2-Aceto-2-hydroxybutanoate <=> (R)-3-Hydroxy-3-methyl-2-oxopentanoate (R05069, EC 1.1.1.86). Catalysed by ketol-acid reductoisomerase: ilvC.
8. (R)-3-Hydroxy-3-methyl-2-oxopentanoate => (R)-2,3-Dihydroxy-3-methylpentanoate. (R)-2,3-Dihydroxy-3-methylpentanoate + NADP+ <=> (R)-3-Hydroxy-3-methyl-2-oxopentanoate + NADPH + H+ (R05068, EC 1.1.1.86). Catalysed by ketol-acid reductoisomerase: ilvC.
9. (R)-2,3-Dihydroxy-3-methylpentanoate <=> (S)-3-Methyl-2-oxopentanoic acid. (R)-2,3-Dihydroxy-3-methylpentanoate <=> (S)-3-Methyl-2-oxopentanoic acid + H2O (R05070, EC 4.2.1.9). Catalysed by dihydroxy-acid dehydratase: ilvD.
10. (S)-3-Methyl-2-oxopentanoic acid <=> L-Isoleucine. L-Isoleucine + 2-Oxoglutarate <=> (S)-3-Methyl-2-oxopentanoic acid + L-Glutamate (R02199, EC 2.6.1.42). Catalysed by branched-chain amino acid aminotransferase: ilvE.

Formaldehyde assimilation, serine pathway (module M00346, complete in this genome):
1. Glycine <=> L-Serine. 5,10-Methylenetetrahydrofolate + Glycine + H2O <=> Tetrahydrofolate + L-Serine (R00945, EC 2.1.2.1). Catalysed by glycine hydroxymethyltransferase: glyA2 (MHY1_00486).
2. L-Serine <=> Hydroxypyruvate. L-Serine + Glyoxylate <=> Hydroxypyruvate + Glycine (R00588, EC 2.6.1.45). Catalysed by alanine-glyoxylate transaminase / serine-glyoxylate transaminase / serine-pyruvate transaminase: MHY1_03278.
3. Hydroxypyruvate <=> D-Glycerate. D-Glycerate + NAD+ <=> Hydroxypyruvate + NADH + H+ (R01388, EC 1.1.1.29). Catalysed by glycerate dehydrogenase: hprA (MHY1_00364).
4. D-Glycerate <=> 2-Phospho-D-glycerate. D-Glycerate + ATP <=> 2-Phospho-D-glycerate + ADP (R08572, EC 2.7.1.165). Catalysed by glycerate 2-kinase: gck (MHY1_00421).
5. 2-Phospho-D-glycerate <=> Phosphoenolpyruvate. 2-Phospho-D-glycerate <=> Phosphoenolpyruvate + H2O (R00658, EC 4.2.1.11). Catalysed by enolase 1/2/3: eno (MHY1_00733).
6. Phosphoenolpyruvate <=> Oxaloacetate. Orthophosphate + Oxaloacetate <=> H2O + Phosphoenolpyruvate + CO2 (R00345, EC 4.1.1.31). Catalysed by phosphoenolpyruvate carboxylase: ppc (MHY1_00857).
7. Oxaloacetate <=> (S)-Malate. (S)-Malate + NAD+ <=> Oxaloacetate + NADH + H+ (R00342, EC 1.1.1.37). Catalysed by malate dehydrogenase: mdh (MHY1_02732).
8. (S)-Malate <=> L-Malyl-CoA. ATP + (S)-Malate + CoA <=> ADP + Orthophosphate + L-Malyl-CoA (R01256, EC 6.2.1.9). Catalysed by malate-CoA ligase subunit alpha: mktB (MHY1_02392); malate-CoA ligase subunit beta: mktA (MHY1_02391).
9. L-Malyl-CoA <=> Glyoxylate. L-Malyl-CoA <=> Acetyl-CoA + Glyoxylate (R00473, EC 4.1.3.24). Catalysed by malyl-CoA/(S)-citramalyl-CoA lyase: mcl1 (MHY1_02393).
10. Glyoxylate <=> Glycine. Reaction R00588 (MHY1_03278), as in step 2 of module M00346.

De novo purine biosynthesis, PRPP + glutamine => IMP (module M00048, complete in this genome):
1. 5-Phospho-alpha-D-ribose 1-diphosphate + L-Glutamine <=> 5-Phosphoribosylamine. 5-Phosphoribosylamine + Diphosphate + L-Glutamate <=> L-Glutamine + 5-Phospho-alpha-D-ribose 1-diphosphate + H2O (R01072, EC 2.4.2.14). Catalysed by amidophosphoribosyltransferase: purF (MHY1_00475).
2. 5-Phosphoribosylamine <=> 5'-Phosphoribosylglycinamide. Reaction R04144.
3. 5'-Phosphoribosylglycinamide <=> 5'-Phosphoribosyl-N-formylglycinamide. 10-Formyltetrahydrofolate + 5'-Phosphoribosylglycinamide <=> Tetrahydrofolate + 5'-Phosphoribosyl-N-formylglycinamide (R04325, EC 2.1.2.2). Catalysed by phosphoribosylglycinamide formyltransferase 1: purN (MHY1_00590).
4. 5'-Phosphoribosyl-N-formylglycinamide <=> 2-(Formamido)-N1-(5'-phosphoribosyl)acetamidine. ATP + 5'-Phosphoribosyl-N-formylglycinamide + L-Glutamine + H2O <=> ADP + Orthophosphate + 2-(Formamido)-N1-(5'-phosphoribosyl)acetamidine + L-Glutamate (R04463, EC 6.3.5.3). Catalysed by phosphoribosylformylglycinamidine synthase subunit PurS: purS (MHY1_01692); phosphoribosylformylglycinamidine synthase subunit PurQ / glutaminase: purQ (MHY1_01691); phosphoribosylformylglycinamidine synthase subunit PurL: purL (MHY1_01690).
5. 2-(Formamido)-N1-(5'-phosphoribosyl)acetamidine <=> Aminoimidazole ribotide. ATP + 2-(Formamido)-N1-(5'-phosphoribosyl)acetamidine <=> ADP + Orthophosphate + Aminoimidazole ribotide (R04208, EC 6.3.3.1). Catalysed by phosphoribosylformylglycinamidine cyclo-ligase: purM (MHY1_00591).
6. Aminoimidazole ribotide <=> 5-Carboxyamino-1-(5-phospho-D-ribosyl)imidazole. ATP + Aminoimidazole ribotide + HCO3- <=> ADP + Orthophosphate + 5-Carboxyamino-1-(5-phospho-D-ribosyl)imidazole (R07404, EC 6.3.4.18). Catalysed by 5-(carboxyamino)imidazole ribonucleotide synthase: purK (MHY1_02852).
7. 5-Carboxyamino-1-(5-phospho-D-ribosyl)imidazole <=> 1-(5-Phospho-D-ribosyl)-5-amino-4-imidazolecarboxylate. Reaction R07405.
8. 1-(5-Phospho-D-ribosyl)-5-amino-4-imidazolecarboxylate <=> 1-(5'-Phosphoribosyl)-5-amino-4-(N-succinocarboxamide)-imidazole. ATP + 1-(5-Phospho-D-ribosyl)-5-amino-4-imidazolecarboxylate + L-Aspartate <=> ADP + Orthophosphate + 1-(5'-Phosphoribosyl)-5-amino-4-(N-succinocarboxamide)-imidazole (R04591, EC 6.3.2.6). Catalysed by phosphoribosylaminoimidazole-succinocarboxamide synthase: purC (MHY1_01693).
9. 1-(5'-Phosphoribosyl)-5-amino-4-(N-succinocarboxamide)-imidazole <=> 1-(5'-Phosphoribosyl)-5-amino-4-imidazolecarboxamide. 1-(5'-Phosphoribosyl)-5-amino-4-(N-succinocarboxamide)-imidazole <=> Fumarate + 1-(5'-Phosphoribosyl)-5-amino-4-imidazolecarboxamide (R04559, EC 4.3.2.2). Catalysed by adenylosuccinate lyase: purB (MHY1_01610).
10. 1-(5'-Phosphoribosyl)-5-amino-4-imidazolecarboxamide <=> 1-(5'-Phosphoribosyl)-5-formamido-4-imidazolecarboxamide. 10-Formyltetrahydrofolate + 1-(5'-Phosphoribosyl)-5-amino-4-imidazolecarboxamide <=> Tetrahydrofolate + 1-(5'-Phosphoribosyl)-5-formamido-4-imidazolecarboxamide (R04560, EC 2.1.2.3). Catalysed by phosphoribosylaminoimidazolecarboxamide formyltransferase / IMP cyclohydrolase: purH (MHY1_02024).
11. 1-(5'-Phosphoribosyl)-5-formamido-4-imidazolecarboxamide <=> IMP. IMP + H2O <=> 1-(5'-Phosphoribosyl)-5-formamido-4-imidazolecarboxamide (R01127, EC 3.5.4.10). Catalysed by phosphoribosylaminoimidazolecarboxamide formyltransferase / IMP cyclohydrolase: purH.

Lysine biosynthesis, succinyl-DAP pathway, aspartate => lysine (module M00016, complete in this genome):
1. L-Aspartate <=> 4-Phospho-L-aspartate. ATP + L-Aspartate <=> ADP + 4-Phospho-L-aspartate (R00480, EC 2.7.2.4). Catalysed by aspartate kinase: MHY1_02049.
2. 4-Phospho-L-aspartate <=> L-Aspartate 4-semialdehyde. L-Aspartate 4-semialdehyde + Orthophosphate + NADP+ <=> 4-Phospho-L-aspartate + NADPH + H+ (R02291, EC 1.2.1.11). Catalysed by aspartate-semialdehyde dehydrogenase: asd2 (MHY1_02344).
3. L-Aspartate 4-semialdehyde <=> (2S,4S)-4-Hydroxy-2,3,4,5-tetrahydrodipicolinate. Reaction R10147.
4. (2S,4S)-4-Hydroxy-2,3,4,5-tetrahydrodipicolinate <=> 2,3,4,5-Tetrahydrodipicolinate. 2,3,4,5-Tetrahydrodipicolinate + NAD+ + H2O <=> (2S,4S)-4-Hydroxy-2,3,4,5-tetrahydrodipicolinate + NADH + H+ (R04198, EC 1.17.1.8). Catalysed by 4-hydroxy-tetrahydrodipicolinate reductase: dapB (MHY1_02264). Alternatively: 2,3,4,5-Tetrahydrodipicolinate + NADP+ + H2O <=> (2S,4S)-4-Hydroxy-2,3,4,5-tetrahydrodipicolinate + NADPH + H+ (R04199, EC 1.17.1.8). Catalysed by 4-hydroxy-tetrahydrodipicolinate reductase: dapB.
5. 2,3,4,5-Tetrahydrodipicolinate <=> N-Succinyl-2-L-amino-6-oxoheptanedioate. Succinyl-CoA + 2,3,4,5-Tetrahydrodipicolinate + H2O <=> CoA + N-Succinyl-2-L-amino-6-oxoheptanedioate (R04365, EC 2.3.1.117). Catalysed by 2,3,4,5-tetrahydropyridine-2,6-dicarboxylate N-succinyltransferase: dapD (MHY1_02058).
6. N-Succinyl-2-L-amino-6-oxoheptanedioate <=> N-Succinyl-LL-2,6-diaminoheptanedioate. N-Succinyl-LL-2,6-diaminoheptanedioate + 2-Oxoglutarate <=> N-Succinyl-2-L-amino-6-oxoheptanedioate + L-Glutamate (R04475, EC 2.6.1.17). Catalysed by acetylornithine/N-succinyldiaminopimelate aminotransferase: aruC (MHY1_02462).
7. N-Succinyl-LL-2,6-diaminoheptanedioate <=> LL-2,6-Diaminoheptanedioate. N-Succinyl-LL-2,6-diaminoheptanedioate + H2O <=> Succinate + LL-2,6-Diaminoheptanedioate (R02734, EC 3.5.1.18). Catalysed by succinyl-diaminopimelate desuccinylase: dapE_2 (MHY1_02060).
8. LL-2,6-Diaminoheptanedioate <=> meso-2,6-Diaminoheptanedioate (R02735, EC 5.1.1.7). Catalysed by diaminopimelate epimerase: dapF (MHY1_02008).
9. meso-2,6-Diaminoheptanedioate <=> L-Lysine. meso-2,6-Diaminoheptanedioate <=> L-Lysine + CO2 (R00451, EC 4.1.1.20). Catalysed by diaminopimelate decarboxylase: lysA (MHY1_02088).

Histidine biosynthesis, PRPP => histidine (module M00026, complete in this genome):
1. 5-Phospho-alpha-D-ribose 1-diphosphate <=> 1-(5-Phospho-D-ribosyl)-ATP. 1-(5-Phospho-D-ribosyl)-ATP + Diphosphate <=> ATP + 5-Phospho-alpha-D-ribose 1-diphosphate (R01071, EC 2.4.2.17). Catalysed by ATP phosphoribosyltransferase: hisG (MHY1_02506); ATP phosphoribosyltransferase regulatory subunit: hisZ (MHY1_02505).
2. 1-(5-Phospho-D-ribosyl)-ATP <=> Phosphoribosyl-AMP. 1-(5-Phospho-D-ribosyl)-ATP + H2O <=> Phosphoribosyl-AMP + Diphosphate (R04035, EC 3.6.1.31). Catalysed by phosphoribosyl-ATP pyrophosphohydrolase: hisE_1 (MHY1_01776), hisE_2 (MHY1_02625).
3. Phosphoribosyl-AMP <=> 5-(5-Phospho-D-ribosylaminoformimino)-1-(5-phosphoribosyl)-imidazole-4-carboxamide. Phosphoribosyl-AMP + H2O <=> 5-(5-Phospho-D-ribosylaminoformimino)-1-(5-phosphoribosyl)-imidazole-4-carboxamide (R04037, EC 3.5.4.19). Catalysed by phosphoribosyl-AMP cyclohydrolase: hisI (MHY1_00519).
4. 5-(5-Phospho-D-ribosylaminoformimino)-1-(5-phosphoribosyl)-imidazole-4-carboxamide <=> N-(5'-Phospho-D-1'-ribulosylformimino)-5-amino-1-(5''-phospho-D-ribosyl)-4-imidazolecarboxamide. Reaction R04640.
5. N-(5'-Phospho-D-1'-ribulosylformimino)-5-amino-1-(5''-phospho-D-ribosyl)-4-imidazolecarboxamide <=> D-erythro-1-(Imidazol-4-yl)glycerol 3-phosphate. N-(5'-Phospho-D-1'-ribulosylformimino)-5-amino-1-(5''-phospho-D-ribosyl)-4-imidazolecarboxamide + L-Glutamine <=> D-erythro-1-(Imidazol-4-yl)glycerol 3-phosphate + 1-(5'-Phosphoribosyl)-5-amino-4-imidazolecarboxamide + L-Glutamate (R04558, EC 4.3.2.10). Catalysed by imidazole glycerol-phosphate synthase subunit HisF: hisF (MHY1_02626); imidazole glycerol-phosphate synthase subunit HisH: hisH (MHY1_02628).
6. D-erythro-1-(Imidazol-4-yl)glycerol 3-phosphate <=> 3-(Imidazol-4-yl)-2-oxopropyl phosphate. Reaction R03457.
7. 3-(Imidazol-4-yl)-2-oxopropyl phosphate <=> L-Histidinol phosphate. L-Histidinol phosphate + 2-Oxoglutarate <=> 3-(Imidazol-4-yl)-2-oxopropyl phosphate + L-Glutamate (R03243, EC 2.6.1.9). Catalysed by histidinol-phosphate aminotransferase: pat (MHY1_01122), hisC (MHY1_02457).
8. L-Histidinol phosphate <=> L-Histidinol. L-Histidinol phosphate + H2O <=> L-Histidinol + Orthophosphate (R03013, EC 3.1.3.15). Catalysed by histidinol-phosphatase: hisN (MHY1_01450).
9. L-Histidinol <=> L-Histidinal. L-Histidinol + NAD+ <=> L-Histidinal + NADH + H+ (R03012, EC 1.1.1.23). Catalysed by histidinol dehydrogenase: hisD (MHY1_03302).
10. L-Histidinal <=> L-Histidine. L-Histidinal + H2O + NAD+ <=> L-Histidine + NADH + H+ (R01163, EC 1.1.1.23). Catalysed by histidinol dehydrogenase: hisD.

PreQ1 biosynthesis, GTP => 7-Aminomethyl-7-deazaguanine (module M00988, complete in this genome):
1. GTP <=> Formamidopyrimidine nucleoside triphosphate. GTP + H2O <=> Formamidopyrimidine nucleoside triphosphate (R00428, EC 3.5.4.16). Catalysed by GTP cyclohydrolase IA: folE (MHY1_00520).
2. Formamidopyrimidine nucleoside triphosphate <=> 2,5-Diaminopyrimidine nucleoside triphosphate. Formamidopyrimidine nucleoside triphosphate + H2O <=> 2,5-Diaminopyrimidine nucleoside triphosphate + Formate (R05046, EC 3.5.4.16). Catalysed by GTP cyclohydrolase IA: folE.
3. 2,5-Diaminopyrimidine nucleoside triphosphate <=> 2,5-Diamino-6-(5'-triphosphoryl-3',4'-trihydroxy-2'-oxopentyl)-amino-4-oxopyrimidine (R05048, EC 3.5.4.16). Catalysed by GTP cyclohydrolase IA: folE.
4. 2,5-Diamino-6-(5'-triphosphoryl-3',4'-trihydroxy-2'-oxopentyl)-amino-4-oxopyrimidine <=> 7,8-Dihydroneopterin 3'-triphosphate. 7,8-Dihydroneopterin 3'-triphosphate + H2O <=> 2,5-Diamino-6-(5'-triphosphoryl-3',4'-trihydroxy-2'-oxopentyl)-amino-4-oxopyrimidine (R04639, EC 3.5.4.16). Catalysed by GTP cyclohydrolase IA: folE.
5. 7,8-Dihydroneopterin 3'-triphosphate <=> 6-Carboxy-5,6,7,8-tetrahydropterin. 7,8-Dihydroneopterin 3'-triphosphate + H2O <=> 6-Carboxy-5,6,7,8-tetrahydropterin + Acetaldehyde + Triphosphate (R09959, EC 4.1.2.50). Catalysed by 6-pyruvoyltetrahydropterin/6-carboxytetrahydropterin synthase: queD (MHY1_01717).
6. 6-Carboxy-5,6,7,8-tetrahydropterin <=> 7-Carboxy-7-carbaguanine. 6-Carboxy-5,6,7,8-tetrahydropterin <=> 7-Carboxy-7-carbaguanine + Ammonia (R10002, EC 4.3.99.3). Catalysed by 7-carboxy-7-deazaguanine synthase: queE (MHY1_01716).
7. 7-Carboxy-7-carbaguanine <=> 7-Cyano-7-carbaguanine. 2 ATP + Ammonia + 7-Carboxy-7-carbaguanine <=> 2 AMP + 2 Diphosphate + 7-Cyano-7-carbaguanine (R09978, EC 6.3.4.20). Catalysed by 7-cyano-7-deazaguanine synthase: queC (MHY1_02222).
8. 7-Cyano-7-carbaguanine <=> 7-Aminomethyl-7-carbaguanine. 7-Aminomethyl-7-carbaguanine + 2 NADP+ <=> 7-Cyano-7-carbaguanine + 2 NADPH + 2 H+ (R07605, EC 1.7.1.13). Catalysed by 7-cyano-7-deazaguanine reductase: queF (MHY1_00734).

Glycolysis, core module involving three-carbon compounds (module M00002, complete in this genome):
1. Glycerone phosphate <=> D-Glyceraldehyde 3-phosphate. D-Glyceraldehyde 3-phosphate <=> Glycerone phosphate (R01015, EC 5.3.1.1). Catalysed by triosephosphate isomerase (TIM): tpiA (MHY1_00742).
2. D-Glyceraldehyde 3-phosphate <=> 3-Phospho-D-glyceroyl phosphate. D-Glyceraldehyde 3-phosphate + Orthophosphate + NAD+ <=> 3-Phospho-D-glyceroyl phosphate + NADH + H+ (R01061, EC 1.2.1.12). Catalysed by glyceraldehyde 3-phosphate dehydrogenase (phosphorylating): gap (MHY1_01704).
3. 3-Phospho-D-glyceroyl phosphate <=> 3-Phospho-D-glycerate. ATP + 3-Phospho-D-glycerate <=> ADP + 3-Phospho-D-glyceroyl phosphate (R01512, EC 2.7.2.3). Catalysed by phosphoglycerate kinase: pgk/tpi_1 (MHY1_00070), pgk/tpi_2 (MHY1_01703).
4. 3-Phospho-D-glycerate <=> 2-Phospho-D-glycerate. 2-Phospho-D-glycerate <=> 3-Phospho-D-glycerate (R01518, EC 5.4.2.11). Catalysed by 2,3-bisphosphoglycerate-dependent phosphoglycerate mutase: gpmA (MHY1_02263).
5. 2-Phospho-D-glycerate <=> Phosphoenolpyruvate. Reaction R00658 (eno), as in step 5 of module M00346.
6. Phosphoenolpyruvate <=> Pyruvate. ATP + Pyruvate <=> ADP + Phosphoenolpyruvate (R00200, EC 2.7.1.40). Catalysed by pyruvate kinase: ttuE (MHY1_01681).

Threonine biosynthesis, aspartate => homoserine => threonine (module M00018, complete in this genome):
1. L-Aspartate <=> 4-Phospho-L-aspartate. Reaction R00480 (MHY1_02049), as in step 1 of module M00016.
2. 4-Phospho-L-aspartate <=> L-Aspartate 4-semialdehyde. Reaction R02291 (asd2), as in step 2 of module M00016.
3. L-Aspartate 4-semialdehyde <=> L-Homoserine. L-Homoserine + NAD+ <=> L-Aspartate 4-semialdehyde + NADH + H+ (R01773, EC 1.1.1.3). Catalysed by homoserine dehydrogenase: hom (MHY1_01149). Alternatively: L-Homoserine + NADP+ <=> L-Aspartate 4-semialdehyde + NADPH + H+ (R01775, EC 1.1.1.3). Catalysed by homoserine dehydrogenase: hom.
4. L-Homoserine <=> O-Phospho-L-homoserine. ATP + L-Homoserine <=> ADP + O-Phospho-L-homoserine (R01771, EC 2.7.1.39). Catalysed by homoserine kinase type II: thrB_1 (MHY1_01249).
5. O-Phospho-L-homoserine <=> L-Threonine. O-Phospho-L-homoserine + H2O <=> L-Threonine + Orthophosphate (R01466, EC 4.2.3.1). Catalysed by threonine synthase: thrC (MHY1_01262).

Ornithine-ammonia cycle (module M00978, complete in this genome):
1. Ammonia <=> L-Glutamine. ATP + L-Glutamate + Ammonia <=> ADP + Orthophosphate + L-Glutamine (R00253, EC 6.3.1.2). Catalysed by glutamine synthetase: glnA_1 (MHY1_00693), glnA_2 (MHY1_02611).
2. L-Glutamine <=> Carbamoyl phosphate. 2 ATP + L-Glutamine + HCO3- + H2O <=> 2 ADP + Orthophosphate + L-Glutamate + Carbamoyl phosphate (R00575, EC 6.3.5.5). Catalysed by carbamoyl-phosphate synthase large subunit: carB (MHY1_01899); carbamoyl-phosphate synthase small subunit: carA (MHY1_01984).
3. Carbamoyl phosphate <=> L-Citrulline. Carbamoyl phosphate + L-Ornithine <=> Orthophosphate + L-Citrulline (R01398, EC 2.1.3.3). Catalysed by ornithine carbamoyltransferase: argF (MHY1_02463).
4. L-Citrulline <=> N-(L-Arginino)succinate. ATP + L-Citrulline + L-Aspartate <=> AMP + Diphosphate + N-(L-Arginino)succinate (R01954, EC 6.3.4.5). Catalysed by argininosuccinate synthase: argG (MHY1_02113).
5. N-(L-Arginino)succinate <=> L-Arginine. N-(L-Arginino)succinate <=> Fumarate + L-Arginine (R01086, EC 4.3.2.1). Catalysed by argininosuccinate lyase: argH (MHY1_02090).
6. L-Arginine <=> CO2 + Ammonia. L-Arginine + 2 H2O <=> L-Ornithine + CO2 + 2 Ammonia (R13308, EC 3.5.3.27). Catalysed by arginine dihydrolase: arcA (MHY1_00547).

Pyrimidine ribonucleotide biosynthesis, UMP => UDP/UTP,CDP/CTP (module M00052, complete in this genome):
1. UMP <=> UDP. ATP + UMP <=> ADP + UDP (R00158, EC 2.7.4.22). Catalysed by uridylate kinase: pyrH (MHY1_00443).
2. UDP <=> UTP. ATP + UDP <=> ADP + UTP (R00156, EC 2.7.4.6). Catalysed by nucleoside-diphosphate kinase: ndk (MHY1_00778).
3. UTP <=> CTP. ATP + UTP + Ammonia <=> ADP + Orthophosphate + CTP (R00571, EC 6.3.4.2). Catalysed by CTP synthase: pyrG (MHY1_00738). Alternatively: ATP + UTP + L-Glutamine + H2O <=> ADP + Orthophosphate + CTP + L-Glutamate (R00573, EC 6.3.4.2). Catalysed by CTP synthase: pyrG.
4. CTP <=> CDP. ATP + CDP <=> ADP + CTP (R00570, EC 2.7.4.6). Catalysed by nucleoside-diphosphate kinase: ndk.

Citrate cycle, second carbon oxidation, 2-oxoglutarate => oxaloacetate (module M00011, complete in this genome):
1. 2-Oxoglutarate + Enzyme N6-(lipoyl)lysine => [Dihydrolipoyllysine-residue succinyltransferase] S-succinyldihydrolipoyllysine. 2-Oxoglutarate + Thiamin diphosphate <=> 3-Carboxy-1-hydroxypropyl-ThPP + CO2 (R00621, EC 1.2.4.2). Catalysed by 2-oxoglutarate dehydrogenase E1 component: sucA (MHY1_02735). Then: 3-Carboxy-1-hydroxypropyl-ThPP + Enzyme N6-(lipoyl)lysine <=> [Dihydrolipoyllysine-residue succinyltransferase] S-succinyldihydrolipoyllysine + Thiamin diphosphate (R03316, EC 1.2.4.2). Catalysed by 2-oxoglutarate dehydrogenase E1 component: sucA. Alternatively: 2-Oxoglutarate + Enzyme N6-(lipoyl)lysine <=> [Dihydrolipoyllysine-residue succinyltransferase] S-succinyldihydrolipoyllysine + CO2 (R01700, EC 1.2.4.2). Catalysed by 2-oxoglutarate dehydrogenase E1 component: sucA.
2. [Dihydrolipoyllysine-residue succinyltransferase] S-succinyldihydrolipoyllysine => Succinyl-CoA + Enzyme N6-(dihydrolipoyl)lysine. Succinyl-CoA + Enzyme N6-(dihydrolipoyl)lysine <=> CoA + [Dihydrolipoyllysine-residue succinyltransferase] S-succinyldihydrolipoyllysine (R02570, EC 2.3.1.61). Catalysed by 2-oxoglutarate dehydrogenase E2 component (dihydrolipoamide succinyltransferase): sucB (MHY1_02736).
3. Enzyme N6-(dihydrolipoyl)lysine <=> Enzyme N6-(lipoyl)lysine. Enzyme N6-(dihydrolipoyl)lysine + NAD+ <=> Enzyme N6-(lipoyl)lysine + NADH + H+ (R07618, EC 1.8.1.4). Catalysed by dihydrolipoyl dehydrogenase: lpd_1 (MHY1_00662), lpd3 (MHY1_02738).
4. Succinyl-CoA <=> Succinate. ATP + Succinate + CoA <=> ADP + Orthophosphate + Succinyl-CoA (R00405, EC 6.2.1.5). Catalysed by succinyl-CoA synthetase alpha subunit: sucD_1 (MHY1_01629), sucD_3 (MHY1_02734); succinyl-CoA synthetase beta subunit: sucC_1 (MHY1_01628), sucC_3 (MHY1_02733).
5. Succinate <=> Fumarate. Quinone + Succinate <=> Hydroquinone + Fumarate (R02164, EC 1.3.5.1). Catalysed by succinate dehydrogenase flavoprotein subunit: sdhA (MHY1_01766); succinate dehydrogenase iron-sulfur subunit: sdhB (MHY1_01765); succinate dehydrogenase membrane anchor subunit: MHY1_01767.
6. Fumarate <=> (S)-Malate. (S)-Malate <=> Fumarate + H2O (R01082, EC 4.2.1.2). Catalysed by fumarate hydratase, class I: fumA (MHY1_02599).
7. (S)-Malate <=> Oxaloacetate. Reaction R00342 (mdh), as in step 7 of module M00346.

Pentose phosphate pathway, oxidative phase, glucose-6P => ribulose-5P (module M00006, complete in this genome):
1. beta-D-Glucose 6-phosphate <=> D-Glucono-1,5-lactone 6-phosphate. beta-D-Glucose 6-phosphate + NADP+ <=> D-Glucono-1,5-lactone 6-phosphate + NADPH + H+ (R02736, EC 1.1.1.363, 1.1.1.49). Catalysed by glucose-6-phosphate 1-dehydrogenase: zwf (MHY1_00342). Alternatively: beta-D-Glucose 6-phosphate + NAD+ <=> D-Glucono-1,5-lactone 6-phosphate + NADH + H+ (R10907, EC 1.1.1.363). Catalysed by glucose-6-phosphate 1-dehydrogenase: zwf.
2. D-Glucono-1,5-lactone 6-phosphate <=> 6-Phospho-D-gluconate. D-Glucono-1,5-lactone 6-phosphate + H2O <=> 6-Phospho-D-gluconate (R02035, EC 3.1.1.31). Catalysed by 6-phosphogluconolactonase: pgl (MHY1_00345).
